AGORA2 Enterococcus faecalis SF21520: Purine synthesis
Organism: Enterococcus faecalis SF21520
11 reactions and 12 genes.

reaction | equation | compartment | EC | gene rule | PMID
ADSL1r: adenylsuccinate lyase | N6-(1,2-Dicarboxyethyl)-AMP ⇌ AMP + Fumarate | cytosol | 4.3.2.2 | WQ3_RS15095 | -
ADSL2r: adenylosuccinate lyase | (S)-2-[5-Amino-1-(5-phospho-D-ribosyl)imidazole-4-carboxamido]succinate ⇌ 5-Amino-1-(5-Phospho-D-ribosyl)imidazole-4-carboxamide + Fumarate | cytosol | 4.3.2.2 | WQ3_RS15095 | -
AICART: Phosphoribosylaminoimidazolecarboxamide Formyltransferase | 10-Formyltetrahydrofolate + 5-Amino-1-(5-Phospho-D-ribosyl)imidazole-4-carboxamide ⇌ 5-Formamido-1-(5-phospho-D-ribosyl)imidazole-4-carboxamide + 5,6,7,8-Tetrahydrofolate | cytosol | 2.1.2.3 | 1169313.3.1715_12.peg | -
IMPC: IMP Cyclohydrolase | H2O + IMP ⇌ 5-Formamido-1-(5-phospho-D-ribosyl)imidazole-4-carboxamide | cytosol | 2.1.2.3, 3.5.4.10 | 1169313.3.1715_12.peg | -
GLUPRT: Glutamine Phosphoribosyldiphosphate Amidotransferase | L-glutamine + H2O + 5-Phospho-alpha-D-ribose 1-diphosphate → L-glutamate + Diphosphate + 5-Phospho-beta-D-ribosylamine | cytosol | 2.4.2.14 | 1169313.3.1718.peg | -
PRAGS: phosphoribosylglycinamide synthetase | ATP + Glycine + 5-Phospho-beta-D-ribosylamine → ADP + N1-(5-Phospho-D-ribosyl)glycinamide + H+ + phosphate | cytosol | 6.3.4.13 | 1169313.3.1714.peg | -
GARFTi: phosphoribosylglycinamide formyltransferase, irreversible | 10-Formyltetrahydrofolate + N1-(5-Phospho-D-ribosyl)glycinamide → N2-Formyl-N1-(5-phospho-D-ribosyl)glycinamide + H+ + 5,6,7,8-Tetrahydrofolate | cytosol | 2.1.2.2 | 1169313.3.1716_3.peg | -
PRFGS: Phosphoribosylformylglycinamidine Synthase | ATP + N2-Formyl-N1-(5-phospho-D-ribosyl)glycinamide + L-glutamine + H2O → ADP + 2-(Formamido)-N1-(5-phospho-D-ribosyl)acetamidine + L-glutamate + H+ + phosphate | cytosol | 6.3.5.3 | 1169313.3.1719_5.peg or 1169313.3.1720_6.peg or 1169313.3.1721_7.peg | -
PRAIS: phosphoribosylaminoimidazole synthase | ATP + 2-(Formamido)-N1-(5-phospho-D-ribosyl)acetamidine → ADP + 5-amino-1-(5-phospho-D-ribosyl)imidazole + 2 H+ + phosphate | cytosol | 6.3.3.1 | 1169313.3.1717_8.peg | -
AIRC4: Phosphoribosylaminoimidazole carboxylase | 5-amino-1-(5-phospho-D-ribosyl)imidazole + ATP + Bicarbonate → 5-amino-1-(5-phospho-D-ribosyl)imidazole-4-carboxylate + ADP + H+ + phosphate | cytosol | 4.1.1.21 | 1169313.3.1723_15.peg or 1169313.3.2105_15.peg | -
PRASCSi: phosphoribosylaminoimidazolesuccinocarboxamide synthase | 5-amino-1-(5-phospho-D-ribosyl)imidazole-4-carboxylate + L-aspartate + ATP → (S)-2-[5-Amino-1-(5-phospho-D-ribosyl)imidazole-4-carboxamido]succinate + ADP + H+ + phosphate | cytosol | 6.3.2.6 | 1169313.3.1722_10.peg | -